Rectum.out.p_ctg.gfa.seq.fa.len.linear.fa.bin.721 (ParkinsonLab/ChickenGIT_modeling), a genome-scale metabolic model of an organism or community that the file does not name: subsystems with one or two reactions (part 2 of 2)

1. L-threonine acetaldehyde-lyase (glycine-forming), EC 4.1.2.48, 4.1.2.5
   L-Threonine -> Glycine + Acetaldehyde  (cytosol)
   Genes: sequence_3_270590_271600
2. L-Allothreonine acetaldehyde-lyase, EC 4.1.2.48, 4.1.2.5
   L-Allothreonine <-> Glycine + Acetaldehyde  (cytosol)
   Genes: sequence_3_270590_271600
Subsystem: glycine biosynthesis IV

1. L-threonine acetaldehyde-lyase (glycine-forming), EC 4.1.2.48, 4.1.2.5
   L-Threonine -> Glycine + Acetaldehyde  (cytosol)
   Genes: sequence_3_270590_271600
2. L-Allothreonine acetaldehyde-lyase, EC 4.1.2.48, 4.1.2.5
   L-Allothreonine <-> Glycine + Acetaldehyde  (cytosol)
   Genes: sequence_3_270590_271600
Subsystem: L-threonine degradation IV

1. L-Cysteine hydrogen-sulfide-lyase (deaminating; pyruvate-forming), EC 4.4.1.1, 4.4.1.28
   H2O + L-Cysteine -> H+ + NH3 + Pyruvate + H2S  (cytosol)
   Genes: sequence_2_1008411_1007344 or sequence_2_169730_168363 or sequence_2_34660_35826
2. L-Cystine L-Cysteine-lyase (deaminating), EC 4.4.1.13, 4.4.1.6, 4.4.1.8
   H2O + L-Cystine <-> NH3 + Pyruvate + Thiocysteine  (cytosol)
   Genes: sequence_2_1008411_1007344 or sequence_2_34660_35826
Subsystem: L-cysteine biosynthesis III (from L-homocysteine)

1. L-Cysteine hydrogen-sulfide-lyase (deaminating; pyruvate-forming), EC 4.4.1.1, 4.4.1.28
   H2O + L-Cysteine -> H+ + NH3 + Pyruvate + H2S  (cytosol)
   Genes: sequence_2_1008411_1007344 or sequence_2_169730_168363 or sequence_2_34660_35826
Subsystem: L-cysteine degradation II

1. sn-Glycerol-3-phosphate:NAD+ 2-oxidoreductase, EC 1.1.1.94
   H+ + NADH + Glycerone-phosphate -> NAD + Glycerol-3-phosphate  (cytosol)
   Genes: sequence_1_387297_386314
2. sn-Glycerol-3-phosphate:NADP+ 2-oxidoreductase, EC 1.1.1.94
   H+ + NADPH + Glycerone-phosphate -> NADP + Glycerol-3-phosphate  (cytosol)
   Genes: sequence_1_387297_386314
Subsystem: CDP-diacylglycerol biosynthesis II

1. sn-Glycerol-3-phosphate:NAD+ 2-oxidoreductase, EC 1.1.1.94
   H+ + NADH + Glycerone-phosphate -> NAD + Glycerol-3-phosphate  (cytosol)
   Genes: sequence_1_387297_386314
2. sn-Glycerol-3-phosphate:NADP+ 2-oxidoreductase, EC 1.1.1.94
   H+ + NADPH + Glycerone-phosphate -> NADP + Glycerol-3-phosphate  (cytosol)
   Genes: sequence_1_387297_386314
Subsystem: CDP-diacylglycerol biosynthesis I

1. sn-Glycerol-3-phosphate:NAD+ 2-oxidoreductase, EC 1.1.1.94
   H+ + NADH + Glycerone-phosphate -> NAD + Glycerol-3-phosphate  (cytosol)
   Genes: sequence_1_387297_386314
2. sn-Glycerol-3-phosphate:NADP+ 2-oxidoreductase, EC 1.1.1.94
   H+ + NADPH + Glycerone-phosphate -> NADP + Glycerol-3-phosphate  (cytosol)
   Genes: sequence_1_387297_386314
Subsystem: CDP-diacylglycerol biosynthesis III

1. ATP:glycerol 3-phosphotransferase, EC 2.7.1.30
   ATP + Glycerol -> ADP + H+ + Glycerol-3-phosphate  (cytosol)
   Genes: sequence_2_1079740_1078262
Subsystem: glycerol degradation I

1. L-Cysteine:2-oxoglutarate aminotransferase, EC 2.6.1.1
   2-Oxoglutarate + L-Cysteine <-> L-Glutamate + Mercaptopyruvate  (cytosol)
   Genes: sequence_2_1143315_1142176
Subsystem: L-cysteine degradation III

1. L-cysteinylglycine dipeptidase, EC 3.4.11.1, 3.4.1.1
   H2O + Cys-Gly -> Glycine + L-Cysteine  (cytosol)
   Genes: sequence_2_1001541_1002977 or sequence_2_334743_333565 or sequence_3_358653_360071
2. rxn12003, EC 3.4.11.1, 3.4.1.1
   H2O + R-S-Cysteinylglycine <-> H+ + Glycine + R-S-Alanine  (cytosol)
   Genes: sequence_2_334743_333565
Subsystem: PWY3

1. 3-aminopropanal:NAD+ oxidoreductase, EC 1.2.1.3, 1.1.1.70
   2 H+ + NADH + beta-Alanine <-> H2O + NAD + 3-Aminopropanal  (cytosol)
   Genes: sequence_2_1230159_1231436
2. 4-aminobutanal:NAD+ 1-oxidoreductase, EC 1.2.1.3, 1.1.1.70
   H2O + NAD + 4-Aminobutanal -> 2 H+ + NADH + GABA  (cytosol)
   Genes: sequence_2_1230159_1231436
Subsystem: putrescine degradation I

1. 3-aminopropanal:NAD+ oxidoreductase, EC 1.2.1.3, 1.1.1.70
   2 H+ + NADH + beta-Alanine <-> H2O + NAD + 3-Aminopropanal  (cytosol)
   Genes: sequence_2_1230159_1231436
2. 4-aminobutanal:NAD+ 1-oxidoreductase, EC 1.2.1.3, 1.1.1.70
   H2O + NAD + 4-Aminobutanal -> 2 H+ + NADH + GABA  (cytosol)
   Genes: sequence_2_1230159_1231436
Subsystem: L-lysine degradation I

1. 3-aminopropanal:NAD+ oxidoreductase, EC 1.2.1.3, 1.1.1.70
   2 H+ + NADH + beta-Alanine <-> H2O + NAD + 3-Aminopropanal  (cytosol)
   Genes: sequence_2_1230159_1231436
2. 4-aminobutanal:NAD+ 1-oxidoreductase, EC 1.2.1.3, 1.1.1.70
   H2O + NAD + 4-Aminobutanal -> 2 H+ + NADH + GABA  (cytosol)
   Genes: sequence_2_1230159_1231436
Subsystem: putrescine degradation IV

1. 3-aminopropanal:NAD+ oxidoreductase, EC 1.2.1.3, 1.1.1.70
   2 H+ + NADH + beta-Alanine <-> H2O + NAD + 3-Aminopropanal  (cytosol)
   Genes: sequence_2_1230159_1231436
2. 4-aminobutanal:NAD+ 1-oxidoreductase, EC 1.2.1.3, 1.1.1.70
   H2O + NAD + 4-Aminobutanal -> 2 H+ + NADH + GABA  (cytosol)
   Genes: sequence_2_1230159_1231436
Subsystem: putrescine degradation V

1. 3-aminopropanal:NAD+ oxidoreductase, EC 1.2.1.3, 1.1.1.70
   2 H+ + NADH + beta-Alanine <-> H2O + NAD + 3-Aminopropanal  (cytosol)
   Genes: sequence_2_1230159_1231436
2. 4-aminobutanal:NAD+ 1-oxidoreductase, EC 1.2.1.3, 1.1.1.70
   H2O + NAD + 4-Aminobutanal -> 2 H+ + NADH + GABA  (cytosol)
   Genes: sequence_2_1230159_1231436
Subsystem: L-lysine degradation X

1. (S)-2-Methyl-3-oxopropanoyl-CoA:pyruvate carboxyltransferase, EC 2.1.3.1
   Pyruvate + D-methylmalonyl-CoA <-> Oxaloacetate + Propionyl-CoA  (cytosol)
   Genes: sequence_2_143614_147036
Subsystem: pyruvate fermentation to propanoate I

1. 5,10-Methylenetetrahydrofolate:glycine hydroxymethyltransferase, EC 2.1.2.1
   H2O + Glycine + 5-10-Methylenetetrahydrofolate <-> L-Serine + Tetrahydrofolate  (cytosol)
2. 5,10-methylenetetrahydromethanopterin:glycine hydroxymethyltransferase, EC 2.1.2.1
   L-Serine + H4MPT -> H2O + Glycine + 5,10-Methylenetetrahydromethanopterin  (cytosol) Closed in the default model.
Subsystem: glycine biosynthesis I

1. 5,10-Methylenetetrahydrofolate:glycine hydroxymethyltransferase, EC 2.1.2.1
   H2O + Glycine + 5-10-Methylenetetrahydrofolate <-> L-Serine + Tetrahydrofolate  (cytosol)
2. 5,10-methylenetetrahydromethanopterin:glycine hydroxymethyltransferase, EC 2.1.2.1
   L-Serine + H4MPT -> H2O + Glycine + 5,10-Methylenetetrahydromethanopterin  (cytosol) Closed in the default model.
Subsystem: glycine betaine degradation I

1. 5,10-Methylenetetrahydrofolate:glycine hydroxymethyltransferase, EC 2.1.2.1
   H2O + Glycine + 5-10-Methylenetetrahydrofolate <-> L-Serine + Tetrahydrofolate  (cytosol)
2. 5,10-methylenetetrahydromethanopterin:glycine hydroxymethyltransferase, EC 2.1.2.1
   L-Serine + H4MPT -> H2O + Glycine + 5,10-Methylenetetrahydromethanopterin  (cytosol) Closed in the default model.
Subsystem: glycine betaine degradation III

1. UMP:diphosphate phospho-alpha-D-ribosyltransferase, EC 2.4.2.9
   PRPP + Uracil -> H+ + PPi + UMP  (cytosol)
   Genes: sequence_2_242023_241532
Subsystem: pyrimidine nucleobases salvage I

1. sn-Glycero-3-phosphocholine glycerophosphohydrolase, EC 3.1.4.46
   H2O + Glycerophosphocholine -> H+ + Glycerol-3-phosphate + Choline  (cytosol)
   Genes: sequence_2_1255730_1255044
2. sn-Glycero-3-phosphoethanolamine glycerophosphohydrolase, EC 3.1.4.46
   H2O + Glycerophosphoethanolamine -> H+ + Glycerol-3-phosphate + Aminoethanol  (cytosol)
   Genes: sequence_2_1255730_1255044
Subsystem: phosphatidylcholine resynthesis via glycerophosphocholine

1. uracil hydro-lyase (adding D-ribose 5-phosphate;pseudouridine-5'-phosphate-forming), EC 4.2.1.70
   Uracil + ribose-5-phosphate <-> H2O + Pseudouridine 5'-phosphate  (cytosol)
   Genes: sequence_1_154020_153112
2. uracil hydro-lyase (adding D-ribose 5-phosphate;pseudouridine-5'-phosphate-forming), EC 4.2.1.70
   Uracil + alpha-D-Ribose 5-phosphate <-> H2O + Pseudouridine 5'-phosphate  (cytosol)
   Genes: sequence_1_154020_153112
Subsystem: pseudouridine degradation

1. 2-deoxy-D-ribose-5-phosphate acetaldehyde-lyase (D-glyceraldehyde-3-phosphate-forming), EC 4.1.2.4
   deoxyribose-5-phosphate <-> Acetaldehyde + Glyceraldehyde3-phosphate  (cytosol)
   Genes: sequence_2_1370929_1370297
Subsystem: 2-deoxy-D-ribose degradation I

1. D-tagatose 1,6-bisphosphate D-glyceraldehyde-3-phosphate-lyase (glycerone-phosphate-forming), EC 4.1.2.40
   D-Tagatose 1,6-biphosphate <-> Glycerone-phosphate + Glyceraldehyde3-phosphate  (cytosol)
   Genes: sequence_2_118676_119608
Subsystem: galactitol degradation

1. D-tagatose 1,6-bisphosphate D-glyceraldehyde-3-phosphate-lyase (glycerone-phosphate-forming), EC 4.1.2.40
   D-Tagatose 1,6-biphosphate <-> Glycerone-phosphate + Glyceraldehyde3-phosphate  (cytosol)
   Genes: sequence_2_118676_119608
Subsystem: lactose and galactose degradation I

1. D-tagatose 1,6-bisphosphate D-glyceraldehyde-3-phosphate-lyase (glycerone-phosphate-forming), EC 4.1.2.40
   D-Tagatose 1,6-biphosphate <-> Glycerone-phosphate + Glyceraldehyde3-phosphate  (cytosol)
   Genes: sequence_2_118676_119608
Subsystem: N-acetyl-D-galactosamine degradation

1. D-tagatose 1,6-bisphosphate D-glyceraldehyde-3-phosphate-lyase (glycerone-phosphate-forming), EC 4.1.2.40
   D-Tagatose 1,6-biphosphate <-> Glycerone-phosphate + Glyceraldehyde3-phosphate  (cytosol)
   Genes: sequence_2_118676_119608
Subsystem: D-galactosamine and N-acetyl-D-galactosamine degradation

1. D-tagatose 1,6-bisphosphate D-glyceraldehyde-3-phosphate-lyase (glycerone-phosphate-forming), EC 4.1.2.40
   D-Tagatose 1,6-biphosphate <-> Glycerone-phosphate + Glyceraldehyde3-phosphate  (cytosol)
   Genes: sequence_2_118676_119608
Subsystem: D-tagatose degradation

1. Uridine ribohydrolase, EC 3.2.2.3
   H2O + Uridine <-> Uracil + D-Ribose  (cytosol)
   Genes: sequence_1_305520_304603 or sequence_1_306488_305559 or sequence_3_66116_67021
2. Uridine ribohydrolase, EC 3.2.2.3
   H2O + Uridine <-> Uracil + beta-D-Ribofuranose  (cytosol)
   Genes: sequence_1_305520_304603 or sequence_1_306488_305559 or sequence_3_66116_67021
Subsystem: pyrimidine ribonucleosides salvage II

1. Uridine ribohydrolase, EC 3.2.2.3
   H2O + Uridine <-> Uracil + D-Ribose  (cytosol)
   Genes: sequence_1_305520_304603 or sequence_1_306488_305559 or sequence_3_66116_67021
2. Uridine ribohydrolase, EC 3.2.2.3
   H2O + Uridine <-> Uracil + beta-D-Ribofuranose  (cytosol)
   Genes: sequence_1_305520_304603 or sequence_1_306488_305559 or sequence_3_66116_67021
Subsystem: pyrimidine ribonucleosides salvage III

1. 5,10-methylenetetrahydrofolate:NADP+ oxidoreductase, EC 1.5.1.5
   NADP + 5-10-Methylenetetrahydrofolate <-> NADPH + 5-10-Methenyltetrahydrofolate  (cytosol)
   Genes: sequence_2_1349144_1348314
2. 5,10-Methenyltetrahydrofolate 5-hydrolase(decyclizing), EC 3.5.4.9
   H2O + 5-10-Methenyltetrahydrofolate <-> H+ + 10-Formyltetrahydrofolate  (cytosol)
   Genes: sequence_2_1349144_1348314
Subsystem: formaldehyde oxidation VII (THF pathway)

1. 4-hydroxybenzaldehyde:NAD+ oxidoreductase, EC 1.2.1.28
   H2O + NAD + p-Hydroxybenzaldehyde <-> 2 H+ + NADH + 4-Hydroxybenzoate  (cytosol)
   Genes: sequence_2_1230090_1231367
2. 3-hydroxybenzaldehyde:NAD+ oxidoreductase, EC 1.2.1.28
   H2O + NAD + 3-Hydroxybenzaldehyde <-> 2 H+ + NADH + 3-Hydroxybenzoate  (cytosol)
   Genes: sequence_2_1230090_1231367
Subsystem: 4-hydroxymandelate degradation

1. Benzaldehyde:NAD+ oxidoreductase, EC 1.2.1.28
   H2O + NAD + Benzaldehyde <-> 2 H+ + NADH + Benzoate  (cytosol)
   Genes: sequence_2_1230090_1231367
2. 3,4-Dihydroxyphenylacetaldehyde:NAD+ oxidoreductase, EC 1.2.1.3, 1.1.1.70
   H2O + NAD + Protocatechuatealdehyde <-> 2 H+ + NADH + Homoprotocatechuate  (cytosol)
   Genes: sequence_2_1230159_1231436
Subsystem: 4-nitrotoluene degradation I

1. Benzaldehyde:NAD+ oxidoreductase, EC 1.2.1.28
   H2O + NAD + Benzaldehyde <-> 2 H+ + NADH + Benzoate  (cytosol)
   Genes: sequence_2_1230090_1231367
2. 3,4-Dihydroxyphenylacetaldehyde:NAD+ oxidoreductase, EC 1.2.1.3, 1.1.1.70
   H2O + NAD + Protocatechuatealdehyde <-> 2 H+ + NADH + Homoprotocatechuate  (cytosol)
   Genes: sequence_2_1230159_1231436
Subsystem: p-cymene degradation to p-cumate

1. Benzaldehyde:NAD+ oxidoreductase, EC 1.2.1.28
   H2O + NAD + Benzaldehyde <-> 2 H+ + NADH + Benzoate  (cytosol)
   Genes: sequence_2_1230090_1231367
2. 3,4-Dihydroxyphenylacetaldehyde:NAD+ oxidoreductase, EC 1.2.1.3, 1.1.1.70
   H2O + NAD + Protocatechuatealdehyde <-> 2 H+ + NADH + Homoprotocatechuate  (cytosol)
   Genes: sequence_2_1230159_1231436
Subsystem: (-)-dehydrodiconiferyl alcohol degradation

1. UDP-L-arabinose 4-epimerase, EC 5.1.3.5
   UDP-L-arabinose <-> UDP-xylose  (cytosol)
   Genes: sequence_2_394834_395820
Subsystem: UDP-beta-L-arabinose biosynthesis I (from UDP-alpha-D-xylose)

1. D-Ribulose-5-phosphate 3-epimerase, EC 5.1.3.1
   D-Ribulose5-phosphate <-> D-Xylulose5-phosphate  (cytosol)
   Genes: sequence_2_1171509_1170868
2. Ribulose Phosphate 3 Epimerase, EC 5.1.3.1
   L-ribulose-5-phosphate <-> L-Xylulose 5-phosphate  (cytosol)
   Genes: sequence_2_1171509_1170868
Subsystem: pentose phosphate pathway (non-oxidative branch)

1. D-Ribulose-5-phosphate 3-epimerase, EC 5.1.3.1
   D-Ribulose5-phosphate <-> D-Xylulose5-phosphate  (cytosol)
   Genes: sequence_2_1171509_1170868
2. Ribulose Phosphate 3 Epimerase, EC 5.1.3.1
   L-ribulose-5-phosphate <-> L-Xylulose 5-phosphate  (cytosol)
   Genes: sequence_2_1171509_1170868
Subsystem: pentose phosphate pathway (partial)

1. 2-Dehydro-3-deoxy-D-gluconate:NAD+ 5-oxidoreductase, EC 1.1.1.125
   NAD + 2-keto-3-deoxygluconate <-> H+ + NADH + 2,5-Diketo-3-deoxy-D-gluconate  (cytosol)
   Genes: sequence_2_830802_831581
Subsystem: 4-deoxy-L-threo-hex-4-enopyranuronate degradation

1. 2-Dehydro-3-deoxy-D-gluconate:NAD+ 5-oxidoreductase, EC 1.1.1.125
   NAD + 2-keto-3-deoxygluconate <-> H+ + NADH + 2,5-Diketo-3-deoxy-D-gluconate  (cytosol)
   Genes: sequence_2_830802_831581
Subsystem: 3,6-anhydro-alpha-L-galactopyranose degradation

1. 2-Dehydro-3-deoxy-D-gluconate:NAD+ 5-oxidoreductase, EC 1.1.1.125
   NAD + 2-keto-3-deoxygluconate <-> H+ + NADH + 2,5-Diketo-3-deoxy-D-gluconate  (cytosol)
   Genes: sequence_2_830802_831581
2. 2-deoxy-D-gluconate 3-dehydrogenase, EC 1.1.1.125
   NAD + 2-Deoxy-D-gluconate <-> H+ + NADH + 3-Dehydro-2-deoxy-D-gluconate  (cytosol)
   Genes: sequence_2_830802_831581
Subsystem: 2-deoxy-D-glucose 6-phosphate degradation

1. 10-Formyltetrahydrofolate:L-glutamate ligase (ADP-forming), EC 6.3.2.12
   ATP + L-Glutamate + 10-Formyltetrahydrofolate -> ADP + Phosphate + H+ + 10-Formyl-THF-L-glutamate  (cytosol)
   Genes: sequence_2_802012_803253
2. 7,8-dihydropteroate:L-glutamate ligase (ADP-forming), EC 6.3.2.12
   ATP + L-Glutamate + Dihydropteroate -> ADP + Phosphate + H+ + Dihydrofolate  (cytosol)
   Genes: sequence_2_802012_803253
Subsystem: tetrahydrofolate biosynthesis II

1. 10-Formyltetrahydrofolate:L-glutamate ligase (ADP-forming), EC 6.3.2.12
   ATP + L-Glutamate + 10-Formyltetrahydrofolate -> ADP + Phosphate + H+ + 10-Formyl-THF-L-glutamate  (cytosol)
   Genes: sequence_2_802012_803253
2. 7,8-dihydropteroate:L-glutamate ligase (ADP-forming), EC 6.3.2.12
   ATP + L-Glutamate + Dihydropteroate -> ADP + Phosphate + H+ + Dihydrofolate  (cytosol)
   Genes: sequence_2_802012_803253
Subsystem: tetrahydrofolate biosynthesis

1. 10-Formyltetrahydrofolate:L-glutamate ligase (ADP-forming), EC 6.3.2.12
   ATP + L-Glutamate + 10-Formyltetrahydrofolate -> ADP + Phosphate + H+ + 10-Formyl-THF-L-glutamate  (cytosol)
   Genes: sequence_2_802012_803253
2. 7,8-dihydropteroate:L-glutamate ligase (ADP-forming), EC 6.3.2.12
   ATP + L-Glutamate + Dihydropteroate -> ADP + Phosphate + H+ + Dihydrofolate  (cytosol)
   Genes: sequence_2_802012_803253
Subsystem: FOLATE-SYN-GS1

1. 5,10-Methenyltetrahydrofolate 5-hydrolase(decyclizing), EC 3.5.4.9
   H2O + 5-10-Methenyltetrahydrofolate <-> H+ + 10-Formyltetrahydrofolate  (cytosol)
   Genes: sequence_2_1349144_1348314
Subsystem: tetrahydrofolate salvage from 5,10-methenyltetrahydrofolate

1. Dimethylallyl-diphosphate:isopentenyl-diphosphate, EC 2.5.1.1
   Isopentenyldiphosphate + DMAPP <-> H+ + PPi + Geranyldiphosphate  (cytosol)
   Genes: sequence_2_1095475_1096314
Subsystem: geranyl diphosphate biosynthesis

1. Dimethylallyl-diphosphate:isopentenyl-diphosphate, EC 2.5.1.1
   Isopentenyldiphosphate + DMAPP <-> H+ + PPi + Geranyldiphosphate  (cytosol)
   Genes: sequence_2_1095475_1096314
2. Geranyl-diphosphate:isopentenyl-diphosphate geranyltrans-transferase, EC 2.5.1.10
   Isopentenyldiphosphate + Geranyldiphosphate -> H+ + PPi + Farnesyldiphosphate  (cytosol)
   Genes: sequence_2_1095475_1096314
Subsystem: trans, trans-farnesyl diphosphate biosynthesis

1. Dimethylallyl-diphosphate:isopentenyl-diphosphate, EC 2.5.1.1
   Isopentenyldiphosphate + DMAPP <-> H+ + PPi + Geranyldiphosphate  (cytosol)
   Genes: sequence_2_1095475_1096314
Subsystem: mono-trans, poly-cis decaprenyl phosphate biosynthesis

1. Dimethylallyl-diphosphate:isopentenyl-diphosphate, EC 2.5.1.1
   Isopentenyldiphosphate + DMAPP <-> H+ + PPi + Geranyldiphosphate  (cytosol)
   Genes: sequence_2_1095475_1096314
2. Geranyl-diphosphate:isopentenyl-diphosphate geranyltrans-transferase, EC 2.5.1.10
   Isopentenyldiphosphate + Geranyldiphosphate -> H+ + PPi + Farnesyldiphosphate  (cytosol)
   Genes: sequence_2_1095475_1096314
Subsystem: bisabolene biosynthesis (engineered)

1. chorismate:L-glutamine aminotransferase, EC 2.6.1.85, 6.3.5.8
   L-Glutamine + Chorismate <-> L-Glutamate + ADC  (cytosol)
   Genes: sequence_3_363237_362548
Subsystem: 4-aminobenzoate biosynthesis

1. chorismate:L-glutamine aminotransferase, EC 2.6.1.85, 6.3.5.8
   L-Glutamine + Chorismate <-> L-Glutamate + ADC  (cytosol)
   Genes: sequence_3_363237_362548
Subsystem: chloramphenicol biosynthesis

1. Nicotinate D-ribonucleotide:diphosphate phosphoribosyltransferase, EC 6.3.4.21, 2.4.2.11
   PRPP + Niacin -> PPi + Nicotinate ribonucleotide  (cytosol)
   Genes: sequence_2_993800_995140
2. nicotinic acid mononucleotide pyrophosphorylase, EC 6.3.4.21, 2.4.2.11
   H2O + ATP + PRPP + Niacin -> ADP + Phosphate + H+ + PPi + Nicotinate ribonucleotide  (cytosol)
   Genes: sequence_2_993800_995140
Subsystem: NAD salvage pathway I (PNC VI cycle)

1. L-arogenate:2-oxoglutarate aminotransferase, EC 2.6.1.78
   Oxaloacetate + Pretyrosine <-> L-Aspartate + Prephenate  (cytosol)
   Genes: sequence_2_1143333_1142185
2. L-arogenate:2-oxoglutarate aminotransferase, EC 2.6.1.79
   2-Oxoglutarate + Pretyrosine <-> L-Glutamate + Prephenate  (cytosol)
   Genes: sequence_2_1143315_1142176
Subsystem: L-tyrosine biosynthesis II

1. L-arogenate:2-oxoglutarate aminotransferase, EC 2.6.1.78
   Oxaloacetate + Pretyrosine <-> L-Aspartate + Prephenate  (cytosol)
   Genes: sequence_2_1143333_1142185
2. L-arogenate:2-oxoglutarate aminotransferase, EC 2.6.1.79
   2-Oxoglutarate + Pretyrosine <-> L-Glutamate + Prephenate  (cytosol)
   Genes: sequence_2_1143315_1142176
Subsystem: L-phenylalanine biosynthesis II

1. L-arogenate:2-oxoglutarate aminotransferase, EC 2.6.1.78
   Oxaloacetate + Pretyrosine <-> L-Aspartate + Prephenate  (cytosol)
   Genes: sequence_2_1143333_1142185
2. L-arogenate:2-oxoglutarate aminotransferase, EC 2.6.1.79
   2-Oxoglutarate + Pretyrosine <-> L-Glutamate + Prephenate  (cytosol)
   Genes: sequence_2_1143315_1142176
Subsystem: L-tyrosine biosynthesis III

1. D-Mannose 6-phosphate 1,6-phosphomutase, EC 5.4.2.8, 2.7.5.7
   D-mannose-6-phosphate <-> D-Mannose1-phosphate  (cytosol)
   Genes: sequence_2_358451_359968
Subsystem: beta-(1,4)-mannan degradation

1. D-Mannose 6-phosphate 1,6-phosphomutase, EC 5.4.2.8, 2.7.5.7
   D-mannose-6-phosphate <-> D-Mannose1-phosphate  (cytosol)
   Genes: sequence_2_358451_359968
Subsystem: beta-1,4-D-mannosyl-N-acetyl-D-glucosamine degradation

1. Uridine:phosphate alpha-D-ribosyltransferase, EC 2.4.2.2, 2.4.2.3
   Phosphate + Uridine <-> Uracil + Ribose 1-phosphate  (cytosol)
   Genes: sequence_2_1283776_1282580
2. 5-fluorouridine:phosphate alpha-D-ribosyltransferase, EC 2.4.2.2, 2.4.2.3
   Ribose 1-phosphate + 5-FU <-> Phosphate + 5-Fluorouridine  (cytosol)
   Genes: sequence_2_1283776_1282580
Subsystem: pyrimidine ribonucleosides degradation

1. L-2-Aminoadipate:2-oxoglutarate aminotransferase, EC 2.6.1.39
   2-Oxoglutarate + L-2-Aminoadipate <-> L-Glutamate + 2-Oxoadipate  (cytosol)
   Genes: sequence_1_413791_414966
Subsystem: L-lysine biosynthesis V

1. trans,trans-Farnesyl-diphosphate:isopentenyl-diphosphate farnesyltranstransferase, EC 2.5.1.29
   Isopentenyldiphosphate + Farnesyldiphosphate -> H+ + PPi + Geranylgeranyl diphosphate  (cytosol)
   Genes: sequence_2_1095475_1096314
Subsystem: geranylgeranyl diphosphate biosynthesis

1. N-Acetyl-D-glucosamine 1-phosphate 1,6-phosphomutase, EC 5.4.2.3, 2.7.5.2
   N-Acetyl-D-glucosamine 6-phosphate <-> N-Acetyl-D-glucosamine1-phosphate  (cytosol)
   Genes: sequence_1_175261_173918
Subsystem: chitin derivatives degradation

1. Nicotinamide-D-ribonucleotide amidohydrolase, EC 3.5.1.42
   H2O + Nicotinamide ribonucleotide -> NH3 + Nicotinate ribonucleotide  (cytosol)
   Genes: sequence_3_300643_299504
Subsystem: NAD salvage pathway II (PNC IV cycle)

1. Acetoin:NAD+ oxidoreductase, EC 1.1.1.304
   NAD + ACTN <-> H+ + NADH + DTYL  (cytosol)
   Genes: sequence_2_387584_386796
Subsystem: pyruvate fermentation to (S)-acetoin

1. L-Histidinol-phosphate phosphohydrolase, EC 3.1.3.15
   H2O + L-histidinol-phosphate -> Phosphate + L-Histidinol  (cytosol)
   Genes: sequence_2_59209_58445
Subsystem: L-histidine biosynthesis

1. ATP:branched-chain-fatty-acid 1-phosphotransferase, EC 2.7.2.7, 2.7.2.1, 2.7.2.15, 2.7.2.14
   ATP + H+ + Isobutyrate <-> ADP + 2-Methylpropionyl phosphate  (cytosol)
   Genes: sequence_2_1145190_1146371
Subsystem: L-threonine degradation I

1. ATP:branched-chain-fatty-acid 1-phosphotransferase, EC 2.7.2.7, 2.7.2.1, 2.7.2.15, 2.7.2.14
   ATP + H+ + Isobutyrate <-> ADP + 2-Methylpropionyl phosphate  (cytosol)
   Genes: sequence_2_1145190_1146371
Subsystem: (S)-propane-1,2-diol degradation

1. 3-Methylcrotonoyl-CoA:carbon-dioxide ligase (ADP-forming), EC 6.4.1.4
   ATP + H2CO3 + Dimethylacryloyl-CoA -> ADP + Phosphate + H+ + 3-Methylglutaconyl-CoA  (cytosol)
   Genes: sequence_2_143611_145041 or sequence_2_867130_868491
Subsystem: L-leucine degradation I

1. (S)-3-Hydroxybutanoyl-CoA:NADP+ oxidoreductase, EC 1.1.1.36
   2 H+ + NADPH + Acetoacetyl-CoA -> NADP + 3-Hydroxybutanoyl-CoA  (cytosol)
   Genes: sequence_2_874078_874815
Subsystem: PYR-TO-BUT-NADPH

1. 1-Deoxy-D-xylulose-5-phosphate pyruvate-lyase (carboxylating), EC 2.2.1.7, 4.1.3.37
   H+ + Pyruvate + Glyceraldehyde3-phosphate -> CO2 + 1-deoxy-D-xylulose5-phosphate  (cytosol)
   Genes: sequence_2_1096856_1098664
Subsystem: pyridoxal 5'-phosphate biosynthesis I

1. Acetyl-CoA carbon-dioxide ligase, EC 2.1.3.15
   Acetyl-CoA + carboxybiotin -> Malonyl-CoA + BIOT  (cytosol)
   Genes: sequence_2_868575_869351 and sequence_2_869380_870165
2. Acetyl-CoA:carbon-dioxide ligase (ADP-forming), EC 2.1.3.15
   Acetyl-CoA + Carboxybiotin-carboxyl-carrier protein -> Malonyl-CoA + Holo-[carboxylase]  (cytosol)
   Genes: sequence_2_868575_869351 and sequence_2_869380_870165
Subsystem: candicidin biosynthesis

1. Malonyl-CoA:[acyl-carrier-protein] S-malonyltransferase, EC 2.3.1.39
   Malonyl-CoA + ACP -> CoA + Malonyl-acyl-carrierprotein-  (cytosol)
   Genes: sequence_2_873141_874073 or sequence_2_874156_874815
Subsystem: mycobactin biosynthesis

1. Malonyl-CoA:[acyl-carrier-protein] S-malonyltransferase, EC 2.3.1.39
   Malonyl-CoA + ACP -> CoA + Malonyl-acyl-carrierprotein-  (cytosol)
   Genes: sequence_2_873141_874073 or sequence_2_874156_874815
Subsystem: mupirocin biosynthesis

1. Malonyl-CoA:[acyl-carrier-protein] S-malonyltransferase, EC 2.3.1.39
   Malonyl-CoA + ACP -> CoA + Malonyl-acyl-carrierprotein-  (cytosol)
   Genes: sequence_2_873141_874073 or sequence_2_874156_874815
Subsystem: bryostatin biosynthesis

1. Malonyl-CoA:[acyl-carrier-protein] S-malonyltransferase, EC 2.3.1.39
   Malonyl-CoA + ACP -> CoA + Malonyl-acyl-carrierprotein-  (cytosol)
   Genes: sequence_2_873141_874073 or sequence_2_874156_874815
Subsystem: pederin biosynthesis

1. Malonyl-CoA:[acyl-carrier-protein] S-malonyltransferase, EC 2.3.1.39
   Malonyl-CoA + ACP -> CoA + Malonyl-acyl-carrierprotein-  (cytosol)
   Genes: sequence_2_873141_874073 or sequence_2_874156_874815
Subsystem: PWY-8438

1. pyruvate ferredoxin oxidoreductase, EC 1.2.7.1
   H+ + CO2 + Acetyl-CoA + 2 Reducedferredoxin <-> Pyruvate + CoA + 2 Oxidizedferredoxin  (cytosol)
   Genes: sequence_3_193408_196938
Subsystem: pyruvate fermentation to butanoate

1. pyruvate ferredoxin oxidoreductase, EC 1.2.7.1
   H+ + CO2 + Acetyl-CoA + 2 Reducedferredoxin <-> Pyruvate + CoA + 2 Oxidizedferredoxin  (cytosol)
   Genes: sequence_3_193408_196938
2. rxn11735, EC 6.4.1.7
   ATP + 2-Oxoglutarate + H2CO3 -> ADP + Phosphate + H+ + Oxalosuccinate  (cytosol)
   Genes: sequence_2_143614_147036 or sequence_2_867130_868467
Subsystem: reductive TCA cycle II

1. pyruvate ferredoxin oxidoreductase, EC 1.2.7.1
   H+ + CO2 + Acetyl-CoA + 2 Reducedferredoxin <-> Pyruvate + CoA + 2 Oxidizedferredoxin  (cytosol)
   Genes: sequence_3_193408_196938
Subsystem: pyruvate fermentation to butanol I

1. pyruvate ferredoxin oxidoreductase, EC 1.2.7.1
   H+ + CO2 + Acetyl-CoA + 2 Reducedferredoxin <-> Pyruvate + CoA + 2 Oxidizedferredoxin  (cytosol)
   Genes: sequence_3_193408_196938
Subsystem: pyruvate fermentation to ethanol III

1. pyruvate ferredoxin oxidoreductase, EC 1.2.7.1
   H+ + CO2 + Acetyl-CoA + 2 Reducedferredoxin <-> Pyruvate + CoA + 2 Oxidizedferredoxin  (cytosol)
   Genes: sequence_3_193408_196938
Subsystem: pyruvate fermentation to acetone

1. pyruvate ferredoxin oxidoreductase, EC 1.2.7.1
   H+ + CO2 + Acetyl-CoA + 2 Reducedferredoxin <-> Pyruvate + CoA + 2 Oxidizedferredoxin  (cytosol)
   Genes: sequence_3_193408_196938
Subsystem: pyruvate fermentation to hexanol (engineered)

1. pyruvate ferredoxin oxidoreductase, EC 1.2.7.1
   H+ + CO2 + Acetyl-CoA + 2 Reducedferredoxin <-> Pyruvate + CoA + 2 Oxidizedferredoxin  (cytosol)
   Genes: sequence_3_193408_196938
Subsystem: isopropanol biosynthesis (engineered)

1. pyruvate ferredoxin oxidoreductase, EC 1.2.7.1
   H+ + CO2 + Acetyl-CoA + 2 Reducedferredoxin <-> Pyruvate + CoA + 2 Oxidizedferredoxin  (cytosol)
   Genes: sequence_3_193408_196938
Subsystem: PWY-8189

1. pyruvate ferredoxin oxidoreductase, EC 1.2.7.1
   H+ + CO2 + Acetyl-CoA + 2 Reducedferredoxin <-> Pyruvate + CoA + 2 Oxidizedferredoxin  (cytosol)
   Genes: sequence_3_193408_196938
Subsystem: PWY-8275

1. pyruvate ferredoxin oxidoreductase, EC 1.2.7.1
   H+ + CO2 + Acetyl-CoA + 2 Reducedferredoxin <-> Pyruvate + CoA + 2 Oxidizedferredoxin  (cytosol)
   Genes: sequence_3_193408_196938
Subsystem: PYR-ACCOA-FROX

1. L-Serine:tRNA(Ser) ligase (AMP-forming), EC 6.1.1.11
   ATP + L-Serine + tRNA(Ser) <-> 2 H+ + AMP + PPi + L-Seryl-tRNA(Ser)  (cytosol)
   Genes: sequence_2_152500_153756
Subsystem: L-selenocysteine biosynthesis I (bacteria)

1. tRNA-guanine:queuine tRNA-ribosyltransferase, EC 2.4.2.29
   Base Q + tRNA guanine <-> H+ + Guanine + tRNA queuine  (cytosol)
   Genes: sequence_2_1106705_1107829
Subsystem: queuosine biosynthesis

1. tRNA-guanine:queuine tRNA-ribosyltransferase, EC 2.4.2.29
   Base Q + tRNA guanine <-> H+ + Guanine + tRNA queuine  (cytosol)
   Genes: sequence_2_1106705_1107829
Subsystem: queuosine biosynthesis III (queuosine salvage)

1. L-Glutamate:tRNA(Glu) ligase (AMP-forming), EC 6.1.1.17
   ATP + L-Glutamate + tRNA-Glu -> H+ + AMP + PPi + L-Glutamyl-tRNA-Glu  (cytosol)
   Genes: sequence_1_411582_413021
Subsystem: tetrapyrrole biosynthesis I (from glutamate)

1. D-Ala-D-Ala dipeptidase, EC 3.4.13.22
   H2O + Ala-Ala -> 2 D-Alanine  (cytosol)
Subsystem: vancomycin resistance I

1. geranoyl-CoA:carbon-dioxide ligase (ADP-forming), EC 6.4.1.5
   ATP + H2CO3 + Geranoyl-CoA <-> ADP + Phosphate + H+ + Isohexenyl-glutaconyl-CoA  (cytosol)
   Genes: sequence_2_143614_147036
Subsystem: cis-genanyl-CoA degradation

1. L-arginine:pyruvate aminotransferase, EC 2.6.1.84
   Pyruvate + L-Arginine <-> L-Alanine + 2-Oxo-5-guanidinopentanoate  (cytosol)
   Genes: sequence_2_1143315_1142176
Subsystem: L-arginine degradation IX (arginine:pyruvate transaminase pathway)

1. (R)-Acetoin:NAD+ oxidoreductase, EC 1.1.1.303
   NAD + (-)-acetoin <-> H+ + NADH + DTYL  (cytosol)
   Genes: sequence_2_387584_386796
Subsystem: pyruvate fermentation to (R)-acetoin I

1. electron bifurcating hydrogenase (NAD, ferredoxin), EC 1.12.1.4
   3 H+ + NADH + 2 Reducedferredoxin -> NAD + 2 Oxidizedferredoxin + 2 H2  (cytosol)
   Genes: sequence_2_163712_165493 and sequence_2_165519_167261
Subsystem: hydrogen production I

1. BAI3OXO-OXRED-RXN, EC 1.3.1.115
   NAD + 3-dehydrocholoyl-CoA -> H+ + NADH + 3-dehydro-delta4-choloyl-CoA  (cytosol)
   Genes: sequence_2_1304241_1302322
2. 3-oxocholoyl-CoA 4-desaturase, EC 1.3.1.115
   NAD + 3-dehydrochenodeoxycholoyl-CoA <-> H+ + NADH + 7alpha-hydroxy-3-oxochol-4-en-24-oyl-CoA  (cytosol)
   Genes: sequence_2_1304241_1302322
Subsystem: bile acid 7alpha-dehydroxylation

1. RXN-9787, EC 2.8.1.7
   L-Cysteine + a [ThiI sulfur-carrier protein]-L-cysteine -> L-Alanine + a ThiI persulfide  (cytosol)
   Genes: sequence_3_69879_70994
2. RXN-9788, EC 2.8.1.7
   2 Reducedferredoxin + a ThiI persulfide + Adenylated-ThiS-Proteins -> AMP + 2 Oxidizedferredoxin + a [ThiI sulfur-carrier protein]-L-cysteine + C-terminal Gly-NH-CH(2)-C(O)SH residue  (cytosol)
   Genes: sequence_3_69879_70994
Subsystem: L-alanine biosynthesis III

1. RXN-9787, EC 2.8.1.7
   L-Cysteine + a [ThiI sulfur-carrier protein]-L-cysteine -> L-Alanine + a ThiI persulfide  (cytosol)
   Genes: sequence_3_69879_70994
2. RXN-9788, EC 2.8.1.7
   2 Reducedferredoxin + a ThiI persulfide + Adenylated-ThiS-Proteins -> AMP + 2 Oxidizedferredoxin + a [ThiI sulfur-carrier protein]-L-cysteine + C-terminal Gly-NH-CH(2)-C(O)SH residue  (cytosol)
   Genes: sequence_3_69879_70994
Subsystem: molybdopterin biosynthesis

1. RXN-9787, EC 2.8.1.7
   L-Cysteine + a [ThiI sulfur-carrier protein]-L-cysteine -> L-Alanine + a ThiI persulfide  (cytosol)
   Genes: sequence_3_69879_70994
2. RXN-9788, EC 2.8.1.7
   2 Reducedferredoxin + a ThiI persulfide + Adenylated-ThiS-Proteins -> AMP + 2 Oxidizedferredoxin + a [ThiI sulfur-carrier protein]-L-cysteine + C-terminal Gly-NH-CH(2)-C(O)SH residue  (cytosol)
   Genes: sequence_3_69879_70994
Subsystem: [2Fe-2S] iron-sulfur cluster biosynthesis

1. RXN-9787, EC 2.8.1.7
   L-Cysteine + a [ThiI sulfur-carrier protein]-L-cysteine -> L-Alanine + a ThiI persulfide  (cytosol)
   Genes: sequence_3_69879_70994
2. RXN-9788, EC 2.8.1.7
   2 Reducedferredoxin + a ThiI persulfide + Adenylated-ThiS-Proteins -> AMP + 2 Oxidizedferredoxin + a [ThiI sulfur-carrier protein]-L-cysteine + C-terminal Gly-NH-CH(2)-C(O)SH residue  (cytosol)
   Genes: sequence_3_69879_70994
Subsystem: tRNA-uridine 2-thiolation and selenation (bacteria)

1. RXN-9787, EC 2.8.1.7
   L-Cysteine + a [ThiI sulfur-carrier protein]-L-cysteine -> L-Alanine + a ThiI persulfide  (cytosol)
   Genes: sequence_3_69879_70994
2. RXN-9788, EC 2.8.1.7
   2 Reducedferredoxin + a ThiI persulfide + Adenylated-ThiS-Proteins -> AMP + 2 Oxidizedferredoxin + a [ThiI sulfur-carrier protein]-L-cysteine + C-terminal Gly-NH-CH(2)-C(O)SH residue  (cytosol)
   Genes: sequence_3_69879_70994
Subsystem: bis(guanylyl molybdopterin) cofactor sulfurylation

1. RXN-9787, EC 2.8.1.7
   L-Cysteine + a [ThiI sulfur-carrier protein]-L-cysteine -> L-Alanine + a ThiI persulfide  (cytosol)
   Genes: sequence_3_69879_70994
2. RXN-9788, EC 2.8.1.7
   2 Reducedferredoxin + a ThiI persulfide + Adenylated-ThiS-Proteins -> AMP + 2 Oxidizedferredoxin + a [ThiI sulfur-carrier protein]-L-cysteine + C-terminal Gly-NH-CH(2)-C(O)SH residue  (cytosol)
   Genes: sequence_3_69879_70994
Subsystem: cytidylyl molybdenum cofactor sulfurylation

1. 3-dehydro-bile acid Δ4,6-reductase, EC 1.3.1.116
   H+ + NADH + 12alpha-Hydroxy-3-oxochola-4,6-dienoate -> NAD + 12-alpha-hydroxy-3 oxochol-4-enoate  (cytosol)
   Genes: sequence_2_1304253_1302337 or sequence_2_941577_943487
2. 3-dehydro-bile acid Δ4,6-reductase, EC 1.3.1.116
   H+ + NADH + 3-oxochol-4,6-dienoate-c0 -> NAD + 3-oxochol-4-en-24-oate-c0  (cytosol)
   Genes: sequence_2_1304253_1302337 or sequence_2_941577_943487
Subsystem: bile acid 7beta-dehydroxylation

1. Coupled NADP reduction via ferredoxin and NADH (Nfn), EC 1.6.1.4
   H+ + NADH + 2 NADP + 2 Reducedferredoxin -> NAD + 2 NADPH + 2 Oxidizedferredoxin  (cytosol)
   Genes: sequence_2_553635_554432
Subsystem: NADP-RED-FD-NADH

1. Na(+)-translocating ferredoxin:NAD(+) oxidoreductase complex
   H+ [cytosol] + NAD [cytosol] + 2 Na+ [cytosol] + 2 Reducedferredoxin [cytosol] -> NADH [cytosol] + 2 Na+ [extracellular space] + 2 Oxidizedferredoxin [cytosol]
   Genes: sequence_2_531994_533229 and sequence_2_533301_534194 and sequence_2_535430_536044 and sequence_2_536114_536683 and sequence_2_536745_537518
Subsystem: NA-TRANSLOCATING-RNF

1. Extracellular xylooligosaccharide degradation, EC 3.2.1.37
   9 H2O + Xylan-b-1-4-e0 -> 10 Xylose  (extracellular space)
   Genes: sequence_1_272937_275063
Subsystem: (1,4)-beta-D-xylan degradation